One subsystem of AGORA 1.03 Lactobacillus reuteri CF48-3A, a genome-scale metabolic model of Lactobacillus reuteri CF48-3A: 42 reactions and 22 genes.

reaction | equation | compartment | EC | gene rule | PMID
D-alanine-polyphosphoribitol ligase | 45 D-alanine + 45 ATP + Prenol-45n teichoic acid → 45 AMP + 45 H2O + 45 Diphosphate + Prenol-45n teichoic acid-alanine substituted | cytosol | - | 525341.3.peg.1047 and 525341.3.peg.1048 and 525341.3.peg.1049 and 525341.3.peg.1050 | -
glucosamine-1-phosphate N-acetyltransferase | Acetyl-CoA + D-Glucosamine 1-phosphate → N-Acetyl-D-glucosamine 1-phosphate + CoA + H+ | cytosol | 2.3.1.157, 2.3.1.4 | 525341.3.peg.1075 | -
glutamine synthetase (uaaAgld) | ATP + Ammonium + Undecaprenyl-diphospho-N-acetylmuramoyl-(N-acetylglucosamine)-L-alanyl-D-glutamyl-L-lysyl-D-alanyl-D-alanine → ADP + H+ + phosphate + Undecaprenyl-diphospho-N-acetylmuramoyl-(N-acetylglucosamine)-L-alanyl-D-glutaminyl-L-lysyl-D-alanyl-D-alanine | cytosol | 6.3.1.2 | 525341.3.peg.1836 | -
Hexadecanoyl(palmitoyl)-glycerol-3-phosphate O-acyltransferase | Glycerol 3-phosphate + fa6coa,Iso-C16:0 CoA Isohexadecanoyl-CoA ⇌ 1-hexadecanoyl-sn-glycerol 3-phosphate + CoA | cytosol | - | 525341.3.peg.1659 and 525341.3.peg.823 | -
phosphoglucosamine mutase | D-Glucosamine 1-phosphate ⇌ D-Glucosamine 6-phosphate | cytosol | 5.4.2.10 | 525341.3.peg.482 or 525341.3.peg.517 | -
Polyglycerol-phosphate alpha-glucosyltransferase | Prenol-45n teichoic acid + 45 UDPglucose ⇌ 45 H+ + Prenol-45n teichoic acid-glucose substituted + 45 UDP | cytosol | - | 525341.3.peg.283 and 525341.3.peg.284 | -
Stearoyl-glycerol-3-phosphate O-acyltransferase | Glycerol 3-phosphate + Stearoyl-CoA (n-C18:0CoA) → 1-octadecanoyl-sn-glycerol 3-phosphate + CoA | cytosol | - | 525341.3.peg.1659 and 525341.3.peg.823 | -
Tetradecanoyl-CoA(myristoyl)-glycerol-3-phosphate O-acyltransferase | Glycerol 3-phosphate + Tetradecanoyl-CoA (n-C14:0CoA) ⇌ 1-tetradecanoyl-sn-glycerol 3-phosphate + CoA | cytosol | - | 525341.3.peg.1659 and 525341.3.peg.823 | -
DTDP-4-Dehydrorhamnose 3, 5-Epimerase | dTDP-4-dehydro-6-deoxy-alpha-D-glucose(2-) → dTDP-4-dehydro-6-deoxy-L-mannose(2-) | cytosol | 5.1.3.13 | 525341.3.peg.615 | -
Myristoyl-lipoteichoic acid synthesis n=24 linked glucose substituted | Myristoyllipoteichoic acid (n=24), linked, unsubstituted + 24 UDPglucose ⇌ 24 H+ + Myristoyllipoteichoic acid (n=24), linked, glucose substituted + 24 UDP | cytosol | - | 525341.3.peg.283 and 525341.3.peg.284 | -
Palmitoyl-lipoteichoic acid synthesis n=24 linked glucose substituted | Palmitoyllipoteichoic acid (n=24), linked, unsubstituted + 24 UDPglucose ⇌ 24 H+ + Palmitoyllipoteichoic acid (n=24), linked, glucose substituted + 24 UDP | cytosol | - | 525341.3.peg.283 and 525341.3.peg.284 | -
Stearoyl-lipoteichoic acsd synthesis n=24 linked glucose substituted | Stearoyllipoteichoic acid (n=24), linked, unsubstituted + 24 UDPglucose ⇌ 24 H+ + Stearoyllipoteichoic acid (n=24), linked, glucose substituted + 24 UDP | cytosol | - | 525341.3.peg.283 and 525341.3.peg.284 | -
Anteisopentadecanoyl-lipoteichoic acid synthesis n=24 linked glucose substituted | Anteisopentadecanoyllipoteichoic acid (n=24), linked, unsubstituted + 24 UDPglucose ⇌ Anteisopentadecanoyllipoteichoic acid (n=24), linked, glucose substituted + 24 H+ + 24 UDP | cytosol | - | 525341.3.peg.283 and 525341.3.peg.284 | -
Anteisoheptadecanoyl-lipoteichoic acid synthesis n=24 linked glucose substituted | Anteisoheptadecanoyllipoteichoic acid (n=24), linked, unsubstituted + 24 UDPglucose ⇌ Anteisoheptadecanoyllipoteichoic acid (n=24), linked, glucose substituted + 24 H+ + 24 UDP | cytosol | - | 525341.3.peg.283 and 525341.3.peg.284 | -
Isotetradecanoyl-lipoteichoic acid synthesis n=24 linked glucose substituted | Isotetradecanoyllipoteichoic acid (n=24), linked, unsubstituted + 24 UDPglucose ⇌ 24 H+ + Isotetradecanoyllipoteichoic acid (n=24), linked, glucose substituted + 24 UDP | cytosol | - | 525341.3.peg.283 and 525341.3.peg.284 | -
Isopentadecanoyl-lipoteichoic acid synthesis n=24 linked glucose substituted | Isopentadecanoyllipoteichoic acid (n=24), linked, unsubstituted + 24 UDPglucose ⇌ 24 H+ + Isopentadecanoyllipoteichoic acid (n=24), linked, glucose substituted + 24 UDP | cytosol | - | 525341.3.peg.283 and 525341.3.peg.284 | -
Isohexadecanoyl-lipoteichoic acid synthesis n=24 linked glucose substituted | Isohexadecanoyllipoteichoic acid (n=24), linked, unsubstituted + 24 UDPglucose ⇌ 24 H+ + Isohexadecanoyllipoteichoic acid (n=24), linked, glucose substituted + 24 UDP | cytosol | - | 525341.3.peg.283 and 525341.3.peg.284 | -
Isoheptadecanoyl-lipoteichoic acid synthesis n=24 linked glucose substituted | Isoheptadecanoyllipoteichoic acid (n=24), linked, unsubstituted + 24 UDPglucose ⇌ 24 H+ + Isoheptadecanoyllipoteichoic acid (n=24), linked, glucose substituted + 24 UDP | cytosol | - | 525341.3.peg.283 and 525341.3.peg.284 | -
Myristoyl-lipoteichoic acid synthesis n=24 unlinked D-alanine substituted | 24 D-alanine + 24 ATP + Myristoyllipoteichoic acid (n=24), linked, unsubstituted → 24 AMP + 24 H2O + Myristoyllipoteichoic acid (n=24), linked, D-alanine substituted + 24 Diphosphate | cytosol | - | 525341.3.peg.1050 | -
Palmitoyl-lipoteichoic acid synthesis n=24 unlinked D-alanine substituted | 24 D-alanine + 24 ATP + Palmitoyllipoteichoic acid (n=24), linked, unsubstituted → 24 AMP + 24 H2O + Palmitoyllipoteichoic acid (n=24), linked, D-alanine substituted + 24 Diphosphate | cytosol | - | 525341.3.peg.1050 | -
Stearoyl-lipoteichoic acid synthesis n=24 unlinked D-alanine substituted | 24 D-alanine + 24 ATP + Stearoyllipoteichoic acid (n=24), linked, unsubstituted → 24 AMP + 24 H2O + 24 Diphosphate + Stearoyllipoteichoic acid (n=24), linked, D-alanine substituted | cytosol | - | 525341.3.peg.1050 | -
Anteisopentadecanoyl-lipoteichoic acid synthesis n=24 unlinked D-alanine substituted | Anteisopentadecanoyllipoteichoic acid (n=24), linked, unsubstituted + 24 D-alanine + 24 ATP → Anteisopentadecanoyllipoteichoic acid (n=24), linked, D-alanine substituted + 24 AMP + 24 H2O + 24 Diphosphate | cytosol | - | 525341.3.peg.1050 | -
Anteisoheptadecanoyl-lipoteichoic acid synthesis n=24 unlinked D-alanine substituted | Anteisoheptadecanoyllipoteichoic acid (n=24), linked, unsubstituted + 24 D-alanine + 24 ATP → Anteisoheptadecanoyllipoteichoic acid (n=24), linked, D-alanine substituted + 24 AMP + 24 H2O + 24 Diphosphate | cytosol | - | 525341.3.peg.1050 | -
Isotetradecanoyl-lipoteichoic acid synthesis n=24 unlinked D-alanine substituted | 24 D-alanine + 24 ATP + Isotetradecanoyllipoteichoic acid (n=24), linked, unsubstituted → 24 AMP + 24 H2O + Isotetradecanoyllipoteichoic acid (n=24), linked, D-alanine substituted + 24 Diphosphate | cytosol | - | 525341.3.peg.1050 | -
Isopentadecanoyl-lipoteichoic acid synthesis n=24 unlinked D-alanine substituted | 24 D-alanine + 24 ATP + Isopentadecanoyllipoteichoic acid (n=24), linked, unsubstituted → 24 AMP + 24 H2O + Isopentadecanoyllipoteichoic acid (n=24), linked, D-alanine substituted + 24 Diphosphate | cytosol | - | 525341.3.peg.1050 | -
Isohexadecanoyl-lipoteichoic acid synthesis n=24 unlinked D-alanine substituted | 24 D-alanine + 24 ATP + Isohexadecanoyllipoteichoic acid (n=24), linked, unsubstituted → 24 AMP + 24 H2O + Isohexadecanoyllipoteichoic acid (n=24), linked, D-alanine substituted + 24 Diphosphate | cytosol | - | 525341.3.peg.1050 | -
Isoheptadecanoyl-lipoteichoic acid synthesis n=24 unlinked D-alanine substituted | 24 D-alanine + 24 ATP + Isoheptadecanoyllipoteichoic acid (n=24), linked, unsubstituted → 24 AMP + 24 H2O + Isoheptadecanoyllipoteichoic acid (n=24), linked, D-alanine substituted + 24 Diphosphate | cytosol | - | 525341.3.peg.1050 | -
UDP-N-acetylenolpyruvoylglucosamine reductase | H+ + NADPH + UDP-N-acetyl-3-O-(1-carboxyvinyl)-D-glucosamine → NADP+ + UDP-N-acetylmuramate | cytosol | 1.3.1.98 | 525341.3.peg.488 | -
UDP-N-acetylmuramoyl-L-alanine synthetase | L-alanine + ATP + UDP-N-acetylmuramate → ADP + H+ + phosphate + UDP-N-acetylmuramoyl-L-alanine | cytosol | 6.3.2.8 | 525341.3.peg.799 | -
UDP-N-acetylmuramoyl-L-alanyl-D-glutamate synthetase | ATP + D-Glutamate + UDP-N-acetylmuramoyl-L-alanine → ADP + H+ + phosphate + UDP-N-acetylmuramoyl-L-alanyl-D-glutamate | cytosol | 6.3.2.9 | 525341.3.peg.1423 | -
UDP-N-acetylmuramoyl-L-alanyl-D-glutamyl-meso-2,6-diaminopimelate synthetase | meso-2,6-Diaminoheptanedioate + ATP + UDP-N-acetylmuramoyl-L-alanyl-D-glutamate → ADP + H+ + phosphate + UDP-N-acetylmuramoyl-L-alanyl-D-gamma-glutamyl-meso-2,6-diaminopimelate | cytosol | 6.3.2.13 | - | -
UDP-N-acetylmuramoyl-L-alanyl-D-glutamyl-meso-2,6-diaminopimeloyl-D-alanyl-D-alanine synthetase | D-Alanyl-D-alanine + ATP + UDP-N-acetylmuramoyl-L-alanyl-D-gamma-glutamyl-meso-2,6-diaminopimelate → ADP + H+ + phosphate + UDP-N-acetylmuramoyl-L-alanyl-D-glutamyl-meso-2,6-diaminopimeloyl-D-alanyl-D-alanine | cytosol | 6.3.2.10 | 525341.3.peg.1053 | -
phospho-N-acetylmuramoyl-pentapeptide-transferase (meso-2,6-diaminopimelate) | Undecaprenyl phosphate + UDP-N-acetylmuramoyl-L-alanyl-D-glutamyl-meso-2,6-diaminopimeloyl-D-alanyl-D-alanine → Undecaprenyl-diphospho-N-acetylmuramoyl-L-alanyl-D-glutamyl-meso-2,6-diaminopimeloyl-D-alanyl-D-alanine + UMP | cytosol | 2.7.8.13 | 525341.3.peg.1424 | -
UDP-N-acetylglucosamine-N-acetylmuramyl-(pentapeptide)pyrophosphoryl-undecaprenol N-acetylglucosamine transferase | UDP-N-acetyl-alpha-D-glucosamine(2-) + Undecaprenyl-diphospho-N-acetylmuramoyl-L-alanyl-D-glutamyl-meso-2,6-diaminopimeloyl-D-alanyl-D-alanine → H+ + Undecaprenyl-diphospho-N-acetylmuramoyl-(N-acetylglucosamine)-L-ala-D-glu-meso-2,6-diaminopimeloyl-D-ala-D-ala + UDP | cytosol | 2.4.1.227 | 525341.3.peg.1422 | -
glutamine synthetase (uaagmda) | ATP + Ammonium + Undecaprenyl-diphospho-N-acetylmuramoyl-(N-acetylglucosamine)-L-ala-D-glu-meso-2,6-diaminopimeloyl-D-ala-D-ala → ADP + H+ + phosphate + Undecaprenyl-diphospho-N-acetylmuramoyl-(N-acetylglucosamine)-L-alanyl-D-glutaminyl-meso-2,6-diaminopimeloyl-D-alanyl-D-alanine | cytosol | 6.3.1.2 | 525341.3.peg.1836 | -
Peptidoglycan subunit synthesis | Peptidoglycan polymer (n-1 subunits) + H+ + Undecaprenyl-diphospho-N-acetylmuramoyl-(N-acetylglucosamine)-L-ala-D-glu-meso-2,6-diaminopimeloyl-D-ala-D-ala → Peptidoglycan polymer (n subunits) + CO2 + Undecaprenyl diphosphate | cytosol | - | 525341.3.peg.1320 and 525341.3.peg.786 | -
undecaprenyl-diphosphatase | H2O + Undecaprenyl diphosphate → H+ + phosphate + Undecaprenyl phosphate | cytosol | - | - | -
phospho-N-acetylmuramoyl-pentapeptide-transferase (gamma-glutamate) | UDP-N-acetylmuramoyl-L-alanyl-gamma-D-glutamyl-L-lysyl-D-alanyl-D-alanine + Undecaprenyl phosphate → Undecaprenyl-diphospho-N-acetylmuramoyl-L-alanyl-gamma-D-glutamyl-L-lysyl-D-alanyl-D-alanine + UMP | cytosol | 2.7.8.13 | 525341.3.peg.1424 | -
UDP-N-acetylglucosamine-N-acetylmuramyl-(pentapeptide)pyrophosphoryl-undecaprenol N-acetylglucosamine transferase | Undecaprenyl-diphospho-N-acetylmuramoyl-L-alanyl-gamma-D-glutamyl-L-lysyl-D-alanyl-D-alanine + UDP-N-acetyl-alpha-D-glucosamine(2-) → H+ + Undecaprenyl-diphospho-N-acetylmuramoyl-(N-acetylglucosamine)-L-alanyl-gamma-D-glutamyl-L-lysyl-D-alanyl-D-alanine + UDP | cytosol | 2.4.1.227 | 525341.3.peg.1422 | -
glutamine synthetase (uaaGgla) | ATP + Ammonium + Undecaprenyl-diphospho-N-acetylmuramoyl-(N-acetylglucosamine)-L-alanyl-gamma-D-glutamyl-L-lysyl-D-alanyl-D-alanine → ADP + H+ + phosphate + Undecaprenyl-diphospho-N-acetylmuramoyl-(N-acetylglucosamine)-L-alanyl-D-isoglutaminyl-L-lysyl-D-alanyl-D-alanine | cytosol | 6.3.1.2, 6.3.5.- | 525341.3.peg.1836 | -
Undecaprenyl diphosphate synthase | Farnesyl diphosphate + 8 Isopentenyl diphosphate → 8 Diphosphate + Undecaprenyl diphosphate | cytosol | 2.5.1, 2.5.1.31, 2.5.1. | - | -
URFGTT | 2-Octaprenyl-6-methoxy-1,4-benzoquinone + S-Adenosyl-L-methionine → 2-Octaprenyl-3-methyl-6-methoxy-1,4-benzoquinone + S-Adenosyl-L-homocysteine + H+ | cytosol | 2.1.1.163, 2.1.1.201 | 525341.3.peg.1223 | -

Subsystem: Cell wall biosynthesis